AGORA 1.03 Staphylococcus capitis CR0101: ROS detoxification
Organism: Staphylococcus capitis CR0101
3 reactions and 7 genes.

- 2 H+ + 2 superoxide => Hydrogen peroxide + O2 in the cytosol. Superoxide Dismutase (EC 1.15.1.1), encoded by g.209242.CDS.228 or g.209242.CDS.228.
- Hydrogen peroxide + Reduced thioredoxin => 2 H2O + Oxidized thioredoxin in the cytosol. hydrogen peroxide reductase (thioredoxin) (EC 1.11.1.15, 1.11.1.16), encoded by g.209242.CDS.1488 or g.209242.CDS.355 or g.209242.CDS.1908 or g.209242.CDS.806 or g.209242.CDS.1603.
- 2 Hydrogen peroxide => 2 H2O + O2 in the cytosol. Hydrogen-Peroxide:Hydrogen-Peroxide Oxidoreductase Ec:1.11.1.6, encoded by g.209242.CDS.767 or g.209242.CDS.767.